Cardiolipin Biosynthesis CL(13:0/15:0/17:0/25:0) (SMP0303925)

Organism: Mus musculus
Category: Metabolite Pathway / Metabolic

Description:
Cardiolipin (CL) is an important component of the inner mitochondrial membrane where it constitutes about 20% of the total lipid composition. It is essential for the optimal function of numerous enzymes that are involved in mitochondrial energy metabolism (Wikipedia). Cardiolipin biosynthesis occurs mainly in the mitochondria, but there also exists an alternative synthesis route for CDP-diacylglycerol that takes place in the endoplasmic reticulum. This second route may supplement this pathway. All membrane-localized enzymes are coloured dark green in the image. First, dihydroxyacetone phosphate (or glycerone phosphate) from glycolysis is used by the cytosolic enzyme glycerol-3-phosphate dehydrogenase [NAD(+)] to synthesize sn-glycerol 3-phosphate. Second, the mitochondrial outer membrane enzyme glycerol-3-phosphate acyltransferase esterifies an acyl-group to the sn-1 position of sn-glycerol 3-phosphate to form 1-acyl-sn-glycerol 3-phosphate (lysophosphatidic acid or LPA). Third, the enzyme 1-acyl-sn-glycerol-3-phosphate acyltransferase converts LPA into phosphatidic acid (PA or 1,2-diacyl-sn-glycerol 3-phosphate) by esterifying an acyl-group to the sn-2 position of the glycerol backbone. PA is then transferred to the inner mitochondrial membrane to continue cardiolipin synthesis. Fourth, magnesium-dependent phosphatidate cytidylyltransferase catalyzes the conversion of PA into CDP-diacylglycerol. Fifth, CDP-diacylglycerol--glycerol-3-phosphate 3-phosphatidyltransferase synthesizes phosphatidylglycerophosphate (PGP). Sixth, phosphatidylglycerophosphatase and protein-tyrosine phosphatase dephosphorylates PGP to form phosphatidylglycerol (PG). Last, cardiolipin synthase catalyzes the synthesis of cardiolipin by transferring a phosphatidyl group from a second CDP-diacylglycerol to PG. It requires a divalent metal cation cofactor.

References:
PMID 3027100, PMID 3755721, PMID 3015943, PMID 1721057, PMID 16682971, PMID 16141072